Pyruvate metabolism in an organism or community that the file does not name
Subsystem of SRR9205688.asm1 (Gibbons-Lab/2021_microbiome_course_data), a genome-scale metabolic model of an organism or community that the file does not name. It holds 20 reactions and 24 genes.
The model file names no subsystems; reactions are grouped by the subsystem or pathway that their identifiers have in BiGG, VMH, KEGG or MetaCyc, so a group may be only a fragment of its pathway.

- Acetate + ATP ⇌ Acetyl-adenylate + Diphosphate in the cytosol. AADb, encoded by k141_37_53.
- Acetyl-adenylate + CoA ⇌ Acetyl-CoA + AMP in the cytosol. AADa, encoded by k141_37_53.
- Acetaldehyde + CoA + NAD+ ⇌ Acetyl-CoA + H+ + NADH in the cytosol. Acetaldehyde dehydrogenase (acetylating) (EC 1.2.1.10), encoded by k141_37_139 or k141_46_23. Rhea 23288, 23289; KEGG R00228; MetaNetX MNXR95210.
- Acetyl-CoA + Phosphate ⇌ Acetyl phosphate + CoA in the cytosol. Phosphotransacetylase (EC 2.3.1.8), encoded by k141_12_40 or k141_25_60. Rhea 19521, 19522; KEGG R00230; MetaNetX MNXR103319.
- Acetate + ATP ⇌ Acetyl phosphate + ADP in the cytosol. Acetate kinase (EC 2.7.2.1, 2.7.2.15), encoded by k141_25_61 or k141_59_37. Rhea 11352, 11353; KEGG R00315; MetaNetX MNXR95269.
- Acetate + Succinyl-CoA ⇌ Acetyl-CoA + Succinate in the cytosol. Succinyl-CoA:acetate CoA transferase (EC 2.8.3.18), encoded by k141_70_154. Rhea 35711, 35712; KEGG R10343; MetaNetX MNXR104636.
- Acetate + ATP + CoA → Acetyl-CoA + AMP + Diphosphate in the cytosol. Acetyl-CoA synthetase (EC 6.2.1.1), encoded by k141_37_53. Rhea 23176, 23177; KEGG R00235; MetaNetX MNXR95413.
- Acetol cytosol + H+ + NADPH → (S)-Propane-1,2-diol + NADP+ in the cytosol. Aldose reductase (acetol), encoded by k141_24_113 or k141_58_43. MetaNetX MNXR95789.
- ATP [cytosol] + H2O [cytosol] + Sodium [cytosol] → ADP [cytosol] + H+ [cytosol] + Sodium [extracellular space] + Phosphate [cytosol]. Sodium transport out via ABC system (EC 3.6.3.15, 3.6.3.7), encoded by k141_58_62 or (k141_70_123 and k141_70_124). Rhea 14633, 14634; MetaNetX MNXR101802.
- H+ + Oxaloacetate → CO2 + Pyruvate in the cytosol. Oxaloacetate decarboxylase (EC 1.1.1.38, 1.1.1.40, 4.1.1.3), encoded by k141_12_40 or (k141_44_101 and k141_44_39). Rhea 15641, 15642; KEGG R00217; MetaNetX MNXR102097.
- D-3-Amino-isobutanoate + Pyruvate ⇌ 2-Methyl-3-oxopropanoate + L-Alanine in the cytosol. D3AIBT, no gene assigned.
- D-Lactate + NAD+ ⇌ H+ + NADH + Pyruvate in the cytosol. D-lactate dehydrogenase (EC 1.1.1.28), encoded by k141_24_116. Rhea 16369, 16370; KEGG R00704; MetaNetX MNXR101037.
- CoA + Pyruvate → Acetyl-CoA + Formate in the cytosol. Pyruvate formate lyase (EC 2.3.1.54), encoded by k141_23_236 or k141_45_17 or k141_45_18 or (k141_23_235 and k141_23_236) or (k141_23_235 and k141_45_18) or (k141_45_17 and k141_45_18). Rhea 11844, 11845; KEGG R00212; MetaNetX MNXR102514.
- CoA + Flavodoxin (oxidized) - obsolete + H+ + Pyruvate → Acetyl-CoA + CO2 + Flavodoxin (reduced) - obsolete in the cytosol. Pyruvate flavodoxin oxidoreductase (EC 1.2.7.-, 1.2.7.1), encoded by k141_25_28. KEGG R10866; MetaNetX MNXR102515.
- H+ [cytosol] + 2 Sodium [cytosol] + Oxaloacetate [cytosol] → CO2 [cytosol] + 2 Sodium [periplasm] + Pyruvate [cytosol]. Oxaloacetate decarboxylase sodium pump, encoded by k141_44_101 and k141_44_39. MetaNetX MNXR102098.
- Acetaldehyde + H+ + NADH ⇌ Ethanol + NAD+ in the cytosol. Alcohol dehydrogenase  reverse rxn  acetaldehyde   ethanol (EC 1.1.1.1, 1.1.1.71), encoded by k141_46_23. Rhea 25290, 25291; KEGG R00754; MetaNetX MNXR95725.
- Ethanol + NAD+ ⇌ Acetaldehyde + H+ + NADH in the cytosol. Alcohol dehydrogenase (ethanol) (EC 1.1.1.1, 1.1.1.71), encoded by k141_37_139 or k141_46_23. Rhea 25290, 25291; KEGG R00754; MetaNetX MNXR95725.
- Reduced glutathione + D-Lactaldehyde + NAD+ ⇌ H+ + (R)-S-Lactoylglutathione + NADH in the cytosol. D-Lactaldehyde NAD+ oxidoreductase (glutathione-formylating), no gene assigned. KEGG R03082; MetaNetX MNXR101009.
- Reduced glutathione + H+ + Methylglyoxal → S-lactoyl-glutathione in the cytosol. MLG, encoded by k141_24_57 or k141_3_6.
- H2O + S-lactoyl-glutathione → Reduced glutathione + 2 H+ + D-Lactate in the cytosol. SLGH, encoded by k141_46_73.

Genes: k141_37_53, k141_37_139, k141_46_23, k141_25_61, k141_59_37, k141_24_113, k141_58_43, k141_24_116, k141_24_57, k141_3_6, k141_58_62, k141_70_123, k141_70_124, k141_12_40, k141_44_101, k141_44_39, k141_23_236, k141_45_17, k141_45_18, k141_23_235, k141_25_28, k141_25_60, k141_46_73, k141_70_154